# Cardiolipin Biosynthesis CL(18:2(9Z,12Z)/16:1(9Z)/20:3(11Z,14Z,17Z)/20:5(5Z,8Z,11Z,14Z,17Z)) (SMP0217140)

Organism: Homo sapiens
Category: Metabolite Pathway / Metabolic

## Summary
Cardiolipin (CL) is an important component of the inner mitochondrial membrane where it constitutes about 20% of the total lipid composition. It is essential for the optimal function of numerous enzymes that are involved in mitochondrial energy metabolism (Wikipedia). Cardiolipin biosynthesis occurs mainly in the mitochondria, but there also exists an alternative synthesis route for CDP-diacylglycerol that takes place in the endoplasmic reticulum. This second route may supplement this pathway. All membrane-localized enzymes are coloured dark green in the image. First, dihydroxyacetone phosphate (or glycerone phosphate) from glycolysis is used by the cytosolic enzyme glycerol-3-phosphate dehydrogenase [NAD(+)] to synthesize sn-glycerol 3-phosphate. Second, the mitochondrial outer membrane enzyme glycerol-3-phosphate acyltransferase esterifies an acyl-group to the sn-1 position of sn-glycerol 3-phosphate to form 1-acyl-sn-glycerol 3-phosphate (lysophosphatidic acid or LPA). Third, the enzyme 1-acyl-sn-glycerol-3-phosphate acyltransferase converts LPA into phosphatidic acid (PA or 1,2-diacyl-sn-glycerol 3-phosphate) by esterifying an acyl-group to the sn-2 position of the glycerol backbone. PA is then transferred to the inner mitochondrial membrane to continue cardiolipin synthesis. Fourth, magnesium-dependent phosphatidate cytidylyltransferase catalyzes the conversion of PA into CDP-diacylglycerol. Fifth, CDP-diacylglycerol--glycerol-3-phosphate 3-phosphatidyltransferase synthesizes phosphatidylglycerophosphate (PGP). Sixth, phosphatidylglycerophosphatase and protein-tyrosine phosphatase dephosphorylates PGP to form phosphatidylglycerol (PG). Last, cardiolipin synthase catalyzes the synthesis of cardiolipin by transferring a phosphatidyl group from a second CDP-diacylglycerol to PG. It requires a divalent metal cation cofactor.

## References
PMID 16678169, PMID 21173190, PMID 22409430, PMID 16460752, PMID 24549054, PMID 7772607, PMID 14702039, PMID 17974005